One subsystem of EMBL GEMs Bifidobacterium longum NCC2705, a genome-scale metabolic model of Bifidobacterium longum NCC2705: 4 reactions and 1 gene.
The model file names no subsystems; reactions are grouped by the subsystem or pathway that their identifiers have in BiGG, VMH, KEGG or MetaCyc, so a group may be only a fragment of its pathway.

reaction | equation | compartment | EC | gene rule | PMID
4 carboxy 2 hydroxymuconate 6 semialdehyde dehydrogenase | H2O + NAD+ + 2-Hydroxy-5-carboxymethylmuconate-Semialdehyde => 2 H+ + NADH + 5-Carboxymethyl-2-hydroxymuconate | cytosol | 1.2.1.60 | - | -
5 carboxymethyl 2 hydroxymuconate delta isomerase | 5-Carboxymethyl-2-hydroxymuconate => 5-Carboxy-2-oxohept-3-enedioate | cytosol | 5.3.3.10 | - | -
2-hydroxyhepta-2,4-diene-1,7-dioate isomerase | 2-Hydroxyhepta-2-4-dienedioate <=> 2-Oxohept-3-ene-1,7-dioate | cytosol | - | NP_696412.1 | -
2-oxo-hept-3-ene-1,7-dioate hydratase | H2O + 2-Oxohept-3-ene-1,7-dioate => 2,4-Dihydroxyhept-2-enedioate | cytosol | 4.2.1.- | - | -

Subsystem: Tyrosine metabolism